Glycine, serine and threonine metabolism in Enterococcus faecium DO
Subsystem of KBase model GCF_000174395.2, a genome-scale metabolic model of Enterococcus faecium DO. It holds 15 reactions and 15 genes.
The model file names no subsystems; reactions are grouped by the subsystem or pathway that their identifiers have in BiGG, VMH, KEGG or MetaCyc, so a group may be only a fragment of its pathway.

- ATP + L-Aspartate <-> ADP + 4-Phospho-L-aspartate in the cytosol. ATP:L-aspartate 4-phosphotransferase (EC 2.7.2.4), encoded by HMPREF0351_10482.
- NADPH + H+ + 4-Phospho-L-aspartate -> NADP + Phosphate + L-Aspartate4-semialdehyde in the cytosol. L-Aspartate-4-semialdehyde:NADP+ oxidoreductase (phosphorylating) (EC 1.2.1.11), encoded by HMPREF0351_10481.
- NADH + H+ + L-Aspartate4-semialdehyde -> NAD + L-Homoserine in the cytosol. L-Homoserine:NAD+ oxidoreductase (EC 1.1.1.3), no gene assigned.
- ATP + Glycerate <-> ADP + H+ + 3-Phosphoglycerate in the cytosol. ATP:(R)-glycerate 3-phosphotransferase (EC 2.7.1.31), encoded by HMPREF0351_10653 and HMPREF0351_11576 and HMPREF0351_12655.
- NAD + 3-Phosphoglycerate <-> NADH + H+ + 3-Phosphonooxypyruvate in the cytosol. 3-Phospho-D-glycerate:NAD+ 2-oxidoreductase (EC 1.1.1.95), encoded by HMPREF0351_12331 and HMPREF0351_11512 and HMPREF0351_10941.
- NAD + L-Threonine <-> NADH + H+ + L-2-Amino-acetoacetate in the cytosol. L-Threonine:NAD+ oxidoreductase (EC 1.1.1.103), encoded by HMPREF0351_11331.
- Acetyl-CoA + Glycine <-> CoA + L-2-Amino-acetoacetate in the cytosol. Acetyl-CoA:glycine C-acetyltransferase (EC 2.3.1.29), encoded by HMPREF0351_11330.
- H2O + Cystathionine <-> NH3 + L-Cysteine + 2-Oxobutyrate in the cytosol. L-cystathionine cysteine-lyase (deaminating; 2-oxobutanoate-forming) (EC 4.4.1.1), encoded by HMPREF0351_10471.
- L-Threonine -> NH3 + 2-Oxobutyrate in the cytosol. L-threonine ammonia-lyase (2-oxobutanoate-forming) (EC 4.3.1.19), no gene assigned.
- Glycine + H+ + Succinyl-CoA -> CoA + CO2 + 5-Aminolevulinate in the cytosol. Succinyl-CoA:glycine C-succinyl-transferase(decarboxylating) (EC 2.3.1.37), no gene assigned.
- L-Serine <-> NH3 + Pyruvate in the cytosol. L-serine ammonia-lyase (EC 4.2.1.13, 4.3.1.17, 4.3.1.19), encoded by HMPREF0351_12393 and HMPREF0351_12394.
- NAD + Dihydrolipolprotein <-> NADH + H+ + Lipoylprotein in the cytosol. dihydrolipoylprotein:NAD+ oxidoreductase (EC 1.8.1.4), encoded by HMPREF0351_10570 or HMPREF0351_10570.
- H2O + Glycine + 5-10-Methylenetetrahydrofolate <-> L-Serine + Tetrahydrofolate in the cytosol. 5,10-Methylenetetrahydrofolate:glycine hydroxymethyltransferase (EC 2.1.2.1), encoded by HMPREF0351_12288.
- L-Serine + Indoleglycerol phosphate -> H2O + L-Tryptophan + Glyceraldehyde3-phosphate in the cytosol. L-serine hydro-lyase [adding 1-C-(indol-3-yl)glycerol 3-phosphate; L-tryptophan and glyceraldehyde-3-phosphate-forming] (EC 4.2.1.20), no gene assigned.
- Tetrahydrofolate + S-Aminomethyldihydrolipoylprotein -> NH3 + 5-10-Methylenetetrahydrofolate + Dihydrolipolprotein in the cytosol. S-aminomethyldihydrolipoylprotein:(6S)-tetrahydrofolate aminomethyltransferase (ammonia-forming) (EC 2.1.2.10), encoded by HMPREF0351_10570.